SRR9205695.asm1 (Gibbons-Lab/2021_microbiome_course_data): Lysine biosynthesis
Organism: an organism or community that the file does not name
7 reactions and 6 genes.
The model file names no subsystems; reactions are grouped by the subsystem or pathway that their identifiers have in BiGG, VMH, KEGG or MetaCyc, so a group may be only a fragment of its pathway.

reaction | equation | compartment | EC | gene rule | PMID
Dihydrodipicolinate reductase (NADH) reversible | 2,3-Dihydrodipicolinate + H+ + NADH => NAD+ + 2,3,4,5-Tetrahydrodipicolinate | cytosol | 1.3.1.26 | k141_37_176 | -
L-2,3,4,5-tetrahydrodipicolinate N2-acetyltransferase | Acetyl-CoA + H2O + 2,3,4,5-Tetrahydrodipicolinate <=> CoA + N-Acetyl-L-2-amino-6-oxopimelate | cytosol | 2.3.1.-, 2.3.1.89 | k141_39_4 or k141_52_18 | -
E N-acetyl-L,L-diaminopimelate aminotransferase | L-Glutamate + N-Acetyl-L-2-amino-6-oxopimelate <=> 2-Oxoglutarate + N6-Acetyl-LL-2,6-diaminoheptanedioate | cytosol | 2.6.1.- | k141_62_172 | -
AACT | Acetyl-CoA + 2-Oxoglutarate + H2O + 2 H+ <=> CoA + 2 Hydroxybutane 1 2 4 tricarboxylate C7H7O7 | cytosol | - | k141_22_25 | -
HCITI | 2 Hydroxybutane 1 2 4 tricarboxylate C7H7O7 <=> Homoisocitrate C7H7O7 | cytosol | - | - | -
HICITD | Homoisocitrate C7H7O7 + NAD+ <=> 2 Oxoadipate + CO2 + 3 H+ + NADH | cytosol | - | k141_22_25 | -
N-acetyl-L,L-diaminopimelate deacetylase | H2O + N6-Acetyl-LL-2,6-diaminoheptanedioate <=> LL-2,6-Diaminoheptanedioate + Acetate | cytosol | 3.5.1.47 | k141_60_138 | -